Pathway: Metabolic pathways - Brevibacillus humidisoli (part 7 of 8)
KEGG pathway bhui01100
Organism: Brevibacillus humidisoli (Prokaryotes > Bacteria > Bacilli > Brevibacillus)
Genes are placed on KEGG's reference pathway by orthology. The organism may not use every step.

## Further reactions
(S)-3-Methyl-2-oxopentanoic acid <=> [Dihydrolipoyllysine-residue (2-methylpropanoyl)transferase] S-(2-methylbutanoyl)dihydrolipoyllysine. (S)-3-Methyl-2-oxopentanoic acid + Enzyme N6-(lipoyl)lysine <=> [Dihydrolipoyllysine-residue (2-methylpropanoyl)transferase] S-(2-methylbutanoyl)dihydrolipoyllysine + CO2 (R04225, EC 1.2.4.4). Catalysed by 2-oxoisovalerate dehydrogenase E1 component subunit alpha: LOK74_10495; 2-oxoisovalerate dehydrogenase E1 component subunit beta: LOK74_10490.
(S)-2-Methylbutanoyl-CoA <=> [Dihydrolipoyllysine-residue (2-methylpropanoyl)transferase] S-(2-methylbutanoyl)dihydrolipoyllysine. (S)-2-Methylbutanoyl-CoA + Enzyme N6-(dihydrolipoyl)lysine <=> CoA + [Dihydrolipoyllysine-residue (2-methylpropanoyl)transferase] S-(2-methylbutanoyl)dihydrolipoyllysine (R03174, EC 2.3.1.168). Catalysed by 2-oxoisovalerate dehydrogenase E2 component (dihydrolipoyl transacylase): LOK74_10485.
alpha-D-Glucose <=> D-Fructose (R00878, EC 5.3.1.5). Catalysed by xylose isomerase: xylA (LOK74_19960).
D-Fructose 1-phosphate <=> Glycerone phosphate. D-Fructose 1-phosphate <=> Glycerone phosphate + D-Glyceraldehyde (R02568, EC 4.1.2.13). Catalysed by fructose-bisphosphate aldolase, class II: LOK74_09355, fba.
D-Fructose 1-phosphate <=> D-Fructose 1,6-bisphosphate. ATP + D-Fructose 1-phosphate <=> ADP + D-Fructose 1,6-bisphosphate (R13203, EC 2.7.1.56). Catalysed by 1-phosphofructokinase: pfkB (LOK74_09240).
D-Fructose <=> D-Fructose 1-phosphate. Protein N(pi)-phospho-L-histidine + D-Fructose <=> Protein histidine + D-Fructose 1-phosphate (R03232, EC 2.7.1.202). Catalysed by fructose PTS system EIIA component: LOK74_09230; fructose PTS system EIIBC or EIIC component: LOK74_09235.
beta-D-Glucose <=> beta-D-Glucose 6-phosphate. ATP + beta-D-Glucose <=> ADP + beta-D-Glucose 6-phosphate (R01600, EC 2.7.1.2). Catalysed by glucokinase: LOK74_00460.
alpha-D-Glucose 6-phosphate <=> alpha-D-Glucose. Protein N(pi)-phospho-L-histidine + D-Glucose <=> Protein histidine + alpha-D-Glucose 6-phosphate (R02738, EC 2.7.1.199). Catalysed by sugar PTS system EIIA component: LOK74_21520.
CTP <=> CMP. CTP + H2O <=> CMP + Diphosphate (R00515, EC 3.6.1.-). Catalysed by nucleoside triphosphate pyrophosphatase: LOK74_13325.
CMP <=> Cytidine. CMP + H2O <=> Cytidine + Orthophosphate (R00511, EC 3.1.3.5). Catalysed by 5'/3'-nucleotidase: surE; 5'-nucleotidase / UDP-sugar diphosphatase: LOK74_13395.
Cytidine <=> Uridine. Cytidine + H2O <=> Uridine + Ammonia (R01878, EC 3.5.4.5). Catalysed by cytidine deaminase: LOK74_12045.
Uracil <=> Pseudouridine 5'-phosphate. Uracil + D-Ribose 5-phosphate <=> Pseudouridine 5'-phosphate + H2O (R01055, EC 4.2.1.70). Catalysed by pseudouridylate synthase: LOK74_03795.
Cytidine <=> Cytosine. Cytidine + Orthophosphate <=> Cytosine + alpha-D-Ribose 1-phosphate (R02296, EC 2.4.2.2). Catalysed by pyrimidine-nucleoside phosphorylase: LOK74_10395.
CMP <=> Cytidine. ATP + Cytidine <=> ADP + CMP (R00513, EC 2.7.1.48). Catalysed by uridine kinase: udk (LOK74_12865).
CMP <=> Cytidine. UTP + Cytidine <=> UDP + CMP (R00516). Catalysed by uridine kinase: udk.
CMP <=> Cytidine. GTP + Cytidine <=> GDP + CMP (R00517, EC 2.7.1.48). Catalysed by uridine kinase: udk.
CMP <=> Cytidine. dATP + Cytidine <=> dADP + CMP (R01548). Catalysed by uridine kinase: udk.
CMP <=> Cytidine. dGTP + Cytidine <=> dGDP + CMP (R02091). Catalysed by uridine kinase: udk.
CMP <=> Cytidine. dCTP + Cytidine <=> dCDP + CMP (R02371). Catalysed by uridine kinase: udk.
CMP <=> Cytidine. dUTP + Cytidine <=> dUDP + CMP (R02372). Catalysed by uridine kinase: udk.
CDP <=> CMP. ATP + CMP <=> ADP + CDP (R00512, EC 2.7.4.25). Catalysed by CMP/dCMP kinase: cmk (LOK74_10060).
dUDP <=> dUMP. ATP + dUMP <=> ADP + dUDP (R02098, EC 2.7.4.9). Catalysed by dTMP kinase: tmk.
L-Lysine <=> (3S)-3,6-Diaminohexanoate (R00461, EC 5.4.3.2). Catalysed by lysine 2,3-aminomutase: ablA (LOK74_19585).
D-Lysine <=> 6-Amino-2-oxohexanoate. D-Lysine + 2-Oxo acid <=> 6-Amino-2-oxohexanoate + D-Amino acid (R02851, EC 2.6.1.21). Catalysed by D-alanine transaminase: dat.
L-Serine <=> D-Serine (R00589, EC 5.1.1.10). Catalysed by amino-acid racemase: LOK74_22915, LOK74_23350.
L-Serine <=> Dehydroalanine. L-Serine <=> Dehydroalanine + H2O (R00590, EC 4.3.1.17). Catalysed by L-serine dehydratase: sdaAB, sdaAA.
L-Serine <=> 5,10-Methylenetetrahydromethanopterin. L-Serine + 5,6,7,8-Tetrahydromethanopterin <=> 5,10-Methylenetetrahydromethanopterin + Glycine + H2O (R09099, EC 2.1.2.1). Catalysed by glycine hydroxymethyltransferase: LOK74_19430.
Chitin <=> N-Acetyl-D-glucosamine. Chitin + H2O <=> N-Acetyl-D-glucosamine + Chitin (R01206, EC 3.2.1.14). Catalysed by chitinase: LOK74_13745.
Chitin <=> Chitobiose. Chitin + H2O <=> Chitobiose + Chitin (R02334, EC 3.2.1.14). Catalysed by chitinase: LOK74_13745.
Chitobiose <=> N-Acetyl-D-glucosamine. Chitobiose + H2O <=> 2 N-Acetyl-D-glucosamine (R00022, EC 3.2.1.52). Catalysed by beta-N-acetylhexosaminidase: nagZ (LOK74_15880), LOK74_15940.
Heme <=> Heme O. Heme + H2O + trans,trans-Farnesyl diphosphate <=> Heme O + Diphosphate (R07411, EC 2.5.1.141). Catalysed by heme o synthase: cyoE (LOK74_01380), cyoE (LOK74_17455).
Heme O <=> Heme A. Heme O + H2O + 2 Acceptor <=> Heme A + 2 Reduced acceptor (R07412, EC 1.17.99.9). Catalysed by heme a synthase: LOK74_17450.
Hydroxyproline <=> L-1-Pyrroline-3-hydroxy-5-carboxylate. Hydroxyproline + NAD+ <=> L-1-Pyrroline-3-hydroxy-5-carboxylate + NADH + H+ (R03291, EC 1.5.1.2). Catalysed by pyrroline-5-carboxylate reductase: proC.
Hydroxyproline <=> L-1-Pyrroline-3-hydroxy-5-carboxylate. Hydroxyproline + NADP+ <=> L-1-Pyrroline-3-hydroxy-5-carboxylate + NADPH + H+ (R03293, EC 1.5.1.2). Catalysed by pyrroline-5-carboxylate reductase: proC.
L-Proline <=> D-Proline (R01255, EC 5.1.1.4). Catalysed by proline racemase: LOK74_16010, LOK74_16025.
alpha-D-Ribose 1-phosphate <=> D-Ribose 5-phosphate (R01057, EC 5.4.2.2, 5.4.2.7). Catalysed by phosphoglucomutase: LOK74_08670, LOK74_16330; phosphopentomutase: deoB (LOK74_10410).
UMP <=> UTP. UTP + H2O <=> UMP + Diphosphate (R00662, EC 3.6.1.-). Catalysed by nucleoside triphosphate pyrophosphatase: LOK74_13325.
UMP <=> Uridine. UMP + H2O <=> Uridine + Orthophosphate (R00963, EC 3.1.3.5). Catalysed by 5'/3'-nucleotidase: surE; 5'-nucleotidase / UDP-sugar diphosphatase: LOK74_13395.
UMP <=> Uracil. UMP + Diphosphate <=> Uracil + 5-Phospho-alpha-D-ribose 1-diphosphate (R00966, EC 2.4.2.9). Catalysed by uracil phosphoribosyltransferase: upp (LOK74_19415); pyrimidine operon attenuation protein / uracil phosphoribosyltransferase: pyrR (LOK74_05520).
UMP <=> Uridine. UTP + Uridine <=> UDP + UMP (R00967). Catalysed by uridine kinase: udk.
UMP <=> Uridine. GTP + Uridine <=> GDP + UMP (R00968, EC 2.7.1.48). Catalysed by uridine kinase: udk.
UMP <=> Uridine. ITP + Uridine <=> IDP + UMP (R00970). Catalysed by uridine kinase: udk.
UMP <=> Uridine. dGTP + Uridine <=> dGDP + UMP (R01880). Catalysed by uridine kinase: udk.
UMP <=> Uridine. dTTP + Uridine <=> dTDP + UMP (R02097). Catalysed by uridine kinase: udk.
UMP <=> Uridine. dCTP + Uridine <=> dCDP + UMP (R02327). Catalysed by uridine kinase: udk.
UMP <=> Uridine. dUTP + Uridine <=> dUDP + UMP (R02332). Catalysed by uridine kinase: udk.
Thiamin diphosphate <=> Thiamin monophosphate. Thiamin diphosphate + H2O <=> Thiamin monophosphate + Orthophosphate (R00615, EC 3.6.1.-). Catalysed by ribosome biogenesis GTPase / thiamine phosphate phosphatase: rsgA.
Thiamin diphosphate <=> Thiamin triphosphate. Thiamin diphosphate + ADP <=> Thiamin triphosphate + AMP (R11319, EC 2.7.4.3). Catalysed by adenylate kinase: LOK74_22150.
Inositol 1-phosphate <=> myo-Inositol. Inositol 1-phosphate + H2O <=> myo-Inositol + Orthophosphate (R01185, EC 3.1.3.25). Catalysed by myo-inositol-1(or 4)-monophosphatase: LOK74_14875, LOK74_15140.
2,4,6/3,5-Pentahydroxycyclohexanone <=> 3D-3,5/4-Trihydroxycyclohexane-1,2-dione. 2,4,6/3,5-Pentahydroxycyclohexanone <=> 3D-3,5/4-Trihydroxycyclohexane-1,2-dione + H2O (R02782, EC 4.2.1.44). Catalysed by inosose dehydratase: LOK74_08190, iolE (LOK74_09375).
3D-3,5/4-Trihydroxycyclohexane-1,2-dione <=> 5-Deoxy-D-glucuronate. 3D-3,5/4-Trihydroxycyclohexane-1,2-dione + H2O <=> 5-Deoxy-D-glucuronate (R08603, EC 3.7.1.22). Catalysed by 3D-(3,5/4)-trihydroxycyclohexane-1,2-dione acylhydrolase (decyclizing): iolD (LOK74_09380).
5-Deoxy-D-glucuronate <=> 2-Deoxy-5-keto-D-gluconic acid (R08503, EC 5.3.1.30). Catalysed by 5-deoxy-glucuronate isomerase: iolB (LOK74_09370).
Links Menaquinol and Menaquinone. 2 Menaquinol + Oxygen + n H+ <=> 2 Menaquinone + 2 H2O + n H+ (R09492, EC 7.1.1.5). Catalysed by cytochrome aa3-600 menaquinol oxidase subunit I: LOK74_22505.
Menaquinone <=> Menaquinol. Menaquinone + H+ + NADH <=> Menaquinol + NAD+ (R02964, EC 1.6.5.2). Catalysed by NAD(P)H dehydrogenase (quinone): LOK74_11665; NAD(P)H dehydrogenase (quinone): wrbA (LOK74_12520), wrbA (LOK74_20140); NAD(P)H dehydrogenase (quinone): LOK74_00305.
2-Polyprenyl-6-methoxy-1,4-benzoquinone <=> 2-Polyprenyl-3-methyl-6-methoxy-1,4-benzoquinone. 2-Polyprenyl-6-methoxy-1,4-benzoquinone + S-Adenosyl-L-methionine <=> 2-Polyprenyl-3-methyl-6-methoxy-1,4-benzoquinone + S-Adenosyl-L-homocysteine (R08774). Catalysed by demethylmenaquinone methyltransferase / 2-methoxy-6-polyprenyl-1,4-benzoquinol methylase: LOK74_09940.
Links Ubiquinol and Ubiquinone. 2 Ubiquinol + Oxygen + 4 H+ <=> 2 Ubiquinone + 2 H2O + 4 H+ (R11325, EC 7.1.1.7). Catalysed by cytochrome bd ubiquinol oxidase subunit I: LOK74_16115; cytochrome bd ubiquinol oxidase subunit II: LOK74_16120.
Links Ubiquinol and Ubiquinone. 2 Ubiquinol + Oxygen + 8 H+ <=> 2 Ubiquinone + 2 H2O + 8 H+ (R11335, EC 7.1.1.3). Catalysed by cytochrome o ubiquinol oxidase subunit II: cyoA (LOK74_22500).
L-Homocysteine <=> Hydrogen sulfide. L-Homocysteine + H2O <=> Hydrogen sulfide + Ammonia + 2-Oxobutanoate (R01283, EC 4.4.1.2). Catalysed by cystathionine gamma-lyase / homocysteine desulfhydrase: LOK74_16635.
meso-2,6-Diaminoheptanedioate <=> UDP-N-acetylmuramoyl-L-alanyl-gamma-D-glutamyl-meso-2,6-diaminopimelate. ATP + UDP-N-acetylmuramoyl-L-alanyl-D-glutamate + meso-2,6-Diaminoheptanedioate <=> ADP + Orthophosphate + UDP-N-acetylmuramoyl-L-alanyl-gamma-D-glutamyl-meso-2,6-diaminopimelate (R02788, EC 6.3.2.13). Catalysed by UDP-N-acetylmuramoyl-L-alanyl-D-glutamate--2,6-diaminopimelate ligase: LOK74_05300.
UDP-N-acetylmuramoyl-L-alanyl-gamma-D-glutamyl-meso-2,6-diaminopimelate <=> UDP-N-acetylmuramoyl-L-alanyl-D-glutamyl-6-carboxy-L-lysyl-D-alanyl-D-alanine. ATP + UDP-N-acetylmuramoyl-L-alanyl-gamma-D-glutamyl-meso-2,6-diaminopimelate + D-Alanyl-D-alanine <=> ADP + Orthophosphate + UDP-N-acetylmuramoyl-L-alanyl-D-glutamyl-6-carboxy-L-lysyl-D-alanyl-D-alanine (R04617, EC 6.3.2.10). Catalysed by UDP-N-acetylmuramoyl-tripeptide--D-alanyl-D-alanine ligase: LOK74_09255, LOK74_12105.
UDP-N-acetylmuramoyl-L-alanyl-D-glutamyl-6-carboxy-L-lysyl-D-alanyl-D-alanine <=> Undecaprenyl-diphospho-N-acetylmuramoyl-L-alanyl-D-glutamyl-meso-2,6-diaminopimeloyl-D-alanyl-D-alanine. UDP-N-acetylmuramoyl-L-alanyl-D-glutamyl-6-carboxy-L-lysyl-D-alanyl-D-alanine + di-trans,poly-cis-Undecaprenyl phosphate <=> UMP + Undecaprenyl-diphospho-N-acetylmuramoyl-L-alanyl-D-glutamyl-meso-2,6-diaminopimeloyl-D-alanyl-D-alanine (R05630, EC 2.7.8.13). Catalysed by phospho-N-acetylmuramoyl-pentapeptide-transferase: mraY (LOK74_05305).
Undecaprenyl-diphospho-N-acetylmuramoyl-L-alanyl-D-glutamyl-meso-2,6-diaminopimeloyl-D-alanyl-D-alanine <=> Undecaprenyl-diphospho-N-acetylmuramoyl-(N-acetylglucosamine)-L-alanyl-D-glutamyl-meso-2,6-diaminopimeloyl-D-alanyl-D-alanine. Undecaprenyl-diphospho-N-acetylmuramoyl-L-alanyl-D-glutamyl-meso-2,6-diaminopimeloyl-D-alanyl-D-alanine + UDP-N-acetyl-alpha-D-glucosamine <=> Undecaprenyl-diphospho-N-acetylmuramoyl-(N-acetylglucosamine)-L-alanyl-D-glutamyl-meso-2,6-diaminopimeloyl-D-alanyl-D-alanine + UDP (R05032, EC 2.4.1.227). Catalysed by UDP-N-acetylglucosamine--N-acetylmuramyl-(pentapeptide) pyrophosphoryl-undecaprenol N-acetylglucosamine transferase: murG (LOK74_05320).
2,5-Dioxopentanoate <=> 2-Oxoglutarate. 2,5-Dioxopentanoate + NAD+ + H2O <=> 2-Oxoglutarate + NADH + H+ (R11768, EC 1.2.1.-). Catalysed by alpha-ketoglutaric semialdehyde dehydrogenase: LOK74_02290, LOK74_14950, LOK74_16015.
O-Succinyl-L-homoserine <=> 2-Oxobutanoate. O-Succinyl-L-homoserine + H2O <=> 2-Oxobutanoate + Succinate + Ammonia (R00999, EC 2.5.1.48). Catalysed by cystathionine gamma-synthase: LOK74_07035, LOK74_14155.
O-Succinyl-L-homoserine <=> L-Homocysteine. O-Succinyl-L-homoserine + Hydrogen sulfide <=> L-Homocysteine + Succinate (R01288, EC 2.5.1.48). Catalysed by cystathionine gamma-synthase: LOK74_07035, LOK74_14155.
L-Tryptophan <=> Indolepyruvate. L-Tryptophan + H2O + Oxygen <=> Indolepyruvate + Ammonia + Hydrogen peroxide (R00677, EC 1.4.3.2). Catalysed by L-amino-acid oxidase: LOK74_16400.
Anthranilate <=> 3-Hydroxyanthranilate. Anthranilate + FADH2 + Oxygen <=> 3-Hydroxyanthranilate + FAD + H2O (R09517, EC 1.14.14.8). Catalysed by anthranilate 3-monooxygenase (FAD) / 4-hydroxyphenylacetate 3-monooxygenase: LOK74_00560; FAD reductase [NAD(P)H]: LOK74_00570, LOK74_23405.
3-Hydroxyanthranilate <=> Cinnavalininate. 2 3-Hydroxyanthranilate + 4 Oxygen <=> Cinnavalininate + 2 Superoxide + 2 Hydrogen peroxide + 2 H+ (R02670, EC 1.11.1.6). Catalysed by catalase: LOK74_13440.
Nicotinate D-ribonucleotide <=> Nicotinate D-ribonucleoside. Nicotinate D-ribonucleotide + H2O <=> Nicotinate D-ribonucleoside + Orthophosphate (R03346, EC 3.1.3.5). Catalysed by 5'/3'-nucleotidase: surE; 5'-nucleotidase / UDP-sugar diphosphatase: LOK74_13395.
Nicotinate D-ribonucleoside <=> Nicotinate. Nicotinate D-ribonucleoside + Orthophosphate <=> Nicotinate + alpha-D-Ribose 1-phosphate + H+ (R02295, EC 2.4.2.1). Catalysed by purine-nucleoside phosphorylase: LOK74_10400, LOK74_10405; purine-nucleoside phosphorylase: deoD.
NAD+ <=> NADP+. ATP + NAD+ <=> ADP + NADP+ (R00104, EC 2.7.1.23). Catalysed by NAD+ kinase: LOK74_01155, LOK74_10590.
NAD+ <=> Nicotinamide. NAD+ + Histone N6-acetyl-L-lysine + H2O <=> Nicotinamide + Histone-L-lysine + O-Acetyl-ADP-ribose + H+ (R10633, EC 2.3.1.286). Catalysed by NAD-dependent protein deacetylase/lipoamidase: LOK74_14360.
NAD+ <=> Nicotinamide. NAD+ + Protein N6-acetyl-L-lysine + H2O <=> Nicotinamide + Protein lysine + O-Acetyl-ADP-ribose + H+ (R10634, EC 2.3.1.286). Catalysed by NAD-dependent protein deacetylase/lipoamidase: LOK74_14360.
dGDP <=> dGTP. dGTP + Pyruvate <=> dGDP + Phosphoenolpyruvate (R01858, EC 2.7.1.40). Catalysed by pyruvate kinase: pyk.
dGDP <=> dGMP. ATP + dGMP <=> ADP + dGDP (R02090, EC 2.7.4.8). Catalysed by guanylate kinase: gmk.
dCDP <=> dCMP. ATP + dCMP <=> ADP + dCDP (R01665, EC 2.7.4.25). Catalysed by CMP/dCMP kinase: cmk.
4-Methyl-2-oxopentanoate <=> L-Leucine. L-Leucine + H2O + NAD+ <=> 4-Methyl-2-oxopentanoate + Ammonia + NADH + H+ (R01088, EC 1.4.1.9). Catalysed by leucine dehydrogenase: LOK74_10505.
Links Enzyme N6-(lipoyl)lysine + 4-Methyl-2-oxopentanoate and [Dihydrolipoyllysine-residue (2-methylpropanoyl)transferase] S-(3-methylbutanoyl)dihydrolipoyllysine. 4-Methyl-2-oxopentanoate + Enzyme N6-(lipoyl)lysine <=> [Dihydrolipoyllysine-residue (2-methylpropanoyl)transferase] S-(3-methylbutanoyl)dihydrolipoyllysine + CO2 (R01702, EC 1.2.4.4). Catalysed by 2-oxoisovalerate dehydrogenase E1 component subunit alpha: LOK74_10495; 2-oxoisovalerate dehydrogenase E1 component subunit beta: LOK74_10490.
L-Alanine <=> Pyruvate. L-Alanine + NAD+ + H2O <=> Pyruvate + Ammonia + NADH + H+ (R00396, EC 1.4.1.1). Catalysed by alanine dehydrogenase: ald (LOK74_10425), ald (LOK74_17200).
L-Alanine <=> D-Alanine (R00401, EC 5.1.1.1). Catalysed by alanine racemase: alr (LOK74_23655).
L-Arginine <=> D-Arginine (R00567, EC 5.1.1.10). Catalysed by amino-acid racemase: LOK74_22915, LOK74_23350.
D-Arginine <=> 5-Guanidino-2-oxopentanoate. D-Arginine + 2-Oxo acid <=> 5-Guanidino-2-oxopentanoate + D-Amino acid (R02924, EC 2.6.1.21). Catalysed by D-alanine transaminase: dat.
Indole <=> L-Tryptophan. L-Tryptophan + H2O <=> Indole + Pyruvate + Ammonia (R00673, EC 4.1.99.1). Catalysed by tryptophanase: LOK74_14865.
Indole <=> L-Tryptophan. L-Serine + Indole <=> L-Tryptophan + H2O (R00674, EC 4.2.1.20). Catalysed by tryptophan synthase alpha chain: trpA; tryptophan synthase beta chain: trpB.
Pyridoxamine phosphate <=> Pyridoxamine. ATP + Pyridoxamine <=> ADP + Pyridoxamine phosphate (R02493, EC 2.7.1.35). Catalysed by pyridoxine kinase: pdxK.
2-Dehydro-3-deoxy-D-gluconate <=> (4S)-4,6-Dihydroxy-2,5-dioxohexanoate. 2-Dehydro-3-deoxy-D-gluconate + NAD+ <=> (4S)-4,6-Dihydroxy-2,5-dioxohexanoate + NADH + H+ (R01542, EC 1.1.1.127). Catalysed by 2-dehydro-3-deoxy-D-gluconate 5-dehydrogenase: LOK74_11740.
O-Phospho-L-serine <=> L-Cysteine. O-Phospho-L-serine + Hydrogen sulfide <=> L-Cysteine + Orthophosphate (R07274, EC 2.5.1.47). Catalysed by cysteine synthase: cysK, LOK74_11960.
O-Phospho-L-serine <=> S-Sulfo-L-cysteine. O-Phospho-L-serine + Thiosulfate <=> S-Sulfo-L-cysteine + Orthophosphate (R12092, EC 2.8.5.1). Catalysed by S-sulfo-L-cysteine synthase (3-phospho-L-serine-dependent): LOK74_02695.
Thiamine <=> 5-(2-Hydroxyethyl)-4-methylthiazole + 4-Amino-5-hydroxymethyl-2-methylpyrimidine. Thiamine + H2O <=> 4-Amino-5-hydroxymethyl-2-methylpyrimidine + 5-(2-Hydroxyethyl)-4-methylthiazole + H+ (R02133, EC 3.5.99.2). Catalysed by thiaminase (transcriptional activator TenA): tenA (LOK74_07470).
N-Formyl-4-amino-5-aminomethyl-2-methylpyrimidine <=> 4-Amino-5-aminomethyl-2-methylpyrimidine. N-Formyl-4-amino-5-aminomethyl-2-methylpyrimidine + H2O <=> 4-Amino-5-aminomethyl-2-methylpyrimidine + Formate (R11313, EC 3.5.1.-). Catalysed by formylaminopyrimidine deformylase: LOK74_07465.
4-Amino-5-aminomethyl-2-methylpyrimidine <=> 4-Amino-5-hydroxymethyl-2-methylpyrimidine. 4-Amino-5-aminomethyl-2-methylpyrimidine + H2O <=> 4-Amino-5-hydroxymethyl-2-methylpyrimidine + Ammonia (R09993, EC 3.5.99.2). Catalysed by thiaminase (transcriptional activator TenA): tenA.
Thymine <=> Thymidine. Thymidine + Orthophosphate <=> Thymine + 2-Deoxy-D-ribose 1-phosphate (R01570, EC 2.4.2.2). Catalysed by pyrimidine-nucleoside phosphorylase: LOK74_10395.
Thymidine <=> dTMP. ATP + Thymidine <=> ADP + dTMP (R01567, EC 2.7.1.21). Catalysed by thymidine kinase: LOK74_19485.
dTTP <=> dTMP. dTTP + H2O <=> dTMP + Diphosphate (R11323, EC 3.6.1.-). Catalysed by nucleoside triphosphate pyrophosphatase: LOK74_13325.
Thymidine <=> dTMP. dTMP + H2O <=> Thymidine + Orthophosphate (R01569, EC 3.1.3.5). Catalysed by 5'/3'-nucleotidase: surE; 5'-nucleotidase / UDP-sugar diphosphatase: LOK74_13395.
3-Hydroxypimeloyl-CoA <=> 3-Oxopimeloyl-CoA. 3-Hydroxypimeloyl-CoA + NAD+ <=> 3-Oxopimeloyl-CoA + NADH + H+ (R05305, EC 1.1.1.35). Catalysed by 3-hydroxyacyl-CoA dehydrogenase: LOK74_17135.
3-Oxopimeloyl-CoA <=> Glutaryl-CoA. 3-Oxopimeloyl-CoA + CoA <=> Glutaryl-CoA + Acetyl-CoA (R05586, EC 2.3.1.16). Catalysed by acetyl-CoA acyltransferase: LOK74_17130.
Biotin <=> Biotinyl-5'-AMP. ATP + Biotin <=> Diphosphate + Biotinyl-5'-AMP (R01074, EC 6.3.4.15). Catalysed by BirA family transcriptional regulator, biotin operon repressor / biotin---[acetyl-CoA-carboxylase] ligase: LOK74_09740.
Biotinyl-5'-AMP <=> Holo-[carboxylase]. Biotinyl-5'-AMP + Apo-[carboxylase] <=> AMP + Holo-[carboxylase] (R05145, EC 6.3.4.15). Catalysed by BirA family transcriptional regulator, biotin operon repressor / biotin---[acetyl-CoA-carboxylase] ligase: LOK74_09740.
HCO3- <=> CO2. HCO3- + H+ <=> CO2 + H2O (R10092, EC 4.2.1.1). Catalysed by carbonic anhydrase: LOK74_10565; carbonic anhydrase: LOK74_11450.
S-Adenosyl-L-homocysteine <=> S-Inosyl-L-homocysteine. S-Adenosyl-L-homocysteine + H2O <=> S-Inosyl-L-homocysteine + Ammonia (R00193, EC 3.5.4.28). Catalysed by 5-methylthioadenosine/S-adenosylhomocysteine deaminase: LOK74_09700, LOK74_12625.
Tetrahydrobiopterin <=> 4a-Hydroxytetrahydrobiopterin. L-Phenylalanine + Tetrahydrobiopterin + Oxygen <=> L-Tyrosine + 4a-Hydroxytetrahydrobiopterin (R07211, EC 1.14.16.1). Catalysed by phenylalanine-4-hydroxylase: LOK74_07520.
4a-Hydroxytetrahydrobiopterin <=> Dihydrobiopterin. 4a-Hydroxytetrahydrobiopterin <=> Dihydrobiopterin + H2O (R04734, EC 4.2.1.96). Catalysed by 4a-hydroxytetrahydrobiopterin dehydratase: LOK74_11565, LOK74_14745.
Tetrahydrobiopterin <=> 7,8-Dihydrobiopterin. Tetrahydrobiopterin + NADP+ <=> 7,8-Dihydrobiopterin + NADPH + H+ (R11765, EC 1.5.1.3). Catalysed by dihydrofolate reductase: LOK74_07070.
(2S)-3-Sulfolactaldehyde <=> (S)-3-Sulfolactate. (2S)-3-Sulfolactaldehyde + NAD+ + H2O <=> (S)-3-Sulfolactate + NADH + H+ (R11677, EC 1.2.1.97). Catalysed by 3-sulfolactaldehyde dehydrogenase: LOK74_02410.
Ectoine <=> 5-Hydroxyectoine. Ectoine + 2-Oxoglutarate + Oxygen <=> 5-Hydroxyectoine + Succinate + CO2 (R08050, EC 1.14.11.55). Catalysed by ectoine hydroxylase: thpD (LOK74_01085).
Reduced FMN <=> FMN. Reduced FMN + NADP+ <=> FMN + NADPH + H+ (R05706, EC 1.5.1.38). Catalysed by FMN reductase (NADPH): nfsA (LOK74_09030).
Reduced FMN <=> Prenylated FMNH2. Dimethylallyl phosphate + Reduced FMN <=> Prenylated FMNH2 + Orthophosphate (R11225, EC 2.5.1.129). Catalysed by flavin prenyltransferase: LOK74_05760, LOK74_09930.
S-(Hydroxymethyl)glutathione <=> S-Formylglutathione. S-(Hydroxymethyl)glutathione + NAD+ <=> S-Formylglutathione + NADH + H+ (R06983, EC 1.1.1.284). Catalysed by S-(hydroxymethyl)glutathione dehydrogenase / alcohol dehydrogenase: LOK74_08395.
Molybdoenzyme molybdenum cofactor <=> Guanylyl molybdenum cofactor. Molybdoenzyme molybdenum cofactor + GTP <=> Guanylyl molybdenum cofactor + Diphosphate (R11581, EC 2.7.7.77). Catalysed by molybdenum cofactor guanylyltransferase: LOK74_06315.
Molybdoenzyme molybdenum cofactor <=> Cytidylyl molybdenum cofactor. Molybdoenzyme molybdenum cofactor + CTP <=> Cytidylyl molybdenum cofactor + Diphosphate (R11582, EC 2.7.7.76). Catalysed by molybdenum cofactor cytidylyltransferase: LOK74_08145.
5-Oxoproline <=> L-Glutamate. ATP + 5-Oxoproline + 2 H2O <=> ADP + Orthophosphate + L-Glutamate (R00251, EC 3.5.2.9). Catalysed by 5-oxoprolinase (ATP-hydrolysing) subunit A: LOK74_00675, LOK74_10855.
Propanoate <=> Propanoyl-CoA. ATP + Propanoate + CoA <=> AMP + Diphosphate + Propanoyl-CoA (R00925, EC 6.2.1.1). Catalysed by acetyl-CoA synthetase: LOK74_04670, LOK74_08400, acsA.
D-Tagatose 6-phosphate <=> D-Tagatose 1,6-bisphosphate. D-Tagatose 6-phosphate + ATP <=> D-Tagatose 1,6-bisphosphate + ADP (R03236, EC 2.7.1.11). Catalysed by 6-phosphofructokinase 1: pfkA; ATP-dependent phosphofructokinase / diphosphate-dependent phosphofructokinase: LOK74_17925.
D-Tagatose 6-phosphate <=> D-Tagatose 1,6-bisphosphate. CTP + D-Tagatose 6-phosphate <=> CDP + D-Tagatose 1,6-bisphosphate (R03237, EC 2.7.1.11). Catalysed by 6-phosphofructokinase 1: pfkA.
D-Tagatose 6-phosphate <=> D-Tagatose 1,6-bisphosphate. UTP + D-Tagatose 6-phosphate <=> UDP + D-Tagatose 1,6-bisphosphate (R03238, EC 2.7.1.11). Catalysed by 6-phosphofructokinase 1: pfkA.
D-Tagatose 6-phosphate <=> D-Tagatose 1,6-bisphosphate. ITP + D-Tagatose 6-phosphate <=> IDP + D-Tagatose 1,6-bisphosphate (R03239, EC 2.7.1.11). Catalysed by 6-phosphofructokinase 1: pfkA.
myo-Inositol 4-phosphate <=> myo-Inositol. myo-Inositol 4-phosphate + H2O <=> myo-Inositol + Orthophosphate (R01186, EC 3.1.3.25). Catalysed by myo-inositol-1(or 4)-monophosphatase: LOK74_14875, LOK74_15140.
3,4-Dihydroxymandelaldehyde <=> 3,4-Dihydroxyphenylethyleneglycol. 3,4-Dihydroxyphenylethyleneglycol + NAD+ <=> 3,4-Dihydroxymandelaldehyde + NADH + H+ (R04880, EC 1.1.1.1). Catalysed by S-(hydroxymethyl)glutathione dehydrogenase / alcohol dehydrogenase: LOK74_08395; alcohol dehydrogenase, propanol-preferring: adhP.
Creatinine <=> Creatine. Creatinine + H2O <=> Creatine (R01884, EC 3.5.2.10). Catalysed by creatinine amidohydrolase: LOK74_04545, LOK74_15020.
N-Methylhydantoin <=> N-Carbamoylsarcosine. ATP + N-Methylhydantoin + 2 H2O <=> ADP + Orthophosphate + N-Carbamoylsarcosine (R03187, EC 3.5.2.14). Catalysed by N-methylhydantoinase A: LOK74_07900, LOK74_22740; N-methylhydantoinase B: LOK74_07905, LOK74_22745.
L-Glutamate 5-semialdehyde <=> L-Glutamate. L-Glutamate 5-semialdehyde + NAD+ + H2O <=> L-Glutamate + NADH + H+ (R00245, EC 1.2.1.88). Catalysed by 1-pyrroline-5-carboxylate dehydrogenase: pruA.
3'-Phosphoadenylyl sulfate <=> Adenylyl sulfate. 3'-Phosphoadenylyl sulfate + H2O <=> Adenylyl sulfate + Orthophosphate (R00508, EC 3.1.3.7). Catalysed by bifunctional oligoribonuclease and PAP phosphatase NrnA: LOK74_06650.
Galactitol <=> D-Tagatose. Galactitol + NAD+ <=> D-Tagatose + NADH + H+ (R02928, EC 1.1.1.16). Catalysed by galactitol 2-dehydrogenase / sorbitol dehydrogenase: LOK74_11095.
Galactitol <=> Galactitol 1-phosphate. Galactitol + Protein N(pi)-phospho-L-histidine <=> Galactitol 1-phosphate + Protein histidine (R05570, EC 2.7.1.200). Catalysed by galactitol PTS system EIIA component: LOK74_07620, LOK74_17695; galactitol PTS system EIIB component: LOK74_07625, LOK74_17690; galactitol PTS system EIIC component: LOK74_07630, LOK74_17685.
sn-Glycerol 3-phosphate <=> Glycerone phosphate. sn-Glycerol 3-phosphate + NAD+ <=> Glycerone phosphate + NADH + H+ (R00842, EC 1.1.1.94). Catalysed by glycerol-3-phosphate dehydrogenase (NAD(P)+): LOK74_10025.
sn-Glycerol 3-phosphate <=> Glycerone phosphate. sn-Glycerol 3-phosphate + NADP+ <=> Glycerone phosphate + NADPH + H+ (R00844, EC 1.1.1.94). Catalysed by glycerol-3-phosphate dehydrogenase (NAD(P)+): LOK74_10025.
sn-Glycerol 3-phosphate <=> Glycerol. ATP + Glycerol <=> ADP + sn-Glycerol 3-phosphate (R00847, EC 2.7.1.30). Catalysed by glycerol kinase: glpK (LOK74_23105).
sn-Glycerol 3-phosphate <=> Glycerone phosphate. sn-Glycerol 3-phosphate + FAD <=> Glycerone phosphate + FADH2 (R00848, EC 1.1.5.3). Catalysed by glycerol-3-phosphate dehydrogenase: LOK74_23110, LOK74_23165.
sn-Glycerol 3-phosphate <=> 1-Acyl-sn-glycerol 3-phosphate. Acyl phosphate + sn-Glycerol 3-phosphate <=> 1-Acyl-sn-glycerol 3-phosphate + Orthophosphate (R12241, EC 2.3.1.275). Catalysed by acyl phosphate:glycerol-3-phosphate acyltransferase: plsY (LOK74_10030).
1,2-Diacyl-sn-glycerol <=> Phosphatidate. ATP + 1,2-Diacyl-sn-glycerol <=> ADP + Phosphatidate (R02240, EC 2.7.1.107). Catalysed by diacylglycerol kinase (ATP): LOK74_12050; diacylglycerol kinase (ATP): LOK74_00465.
1,2-Diacyl-sn-glycerol <=> 3-D-Glucosyl-1,2-diacylglycerol. UDP-glucose + 1,2-Diacyl-sn-glycerol <=> UDP + 3-D-Glucosyl-1,2-diacylglycerol (R02689, EC 2.4.1.315). Catalysed by processive 1,2-diacylglycerol beta-glucosyltransferase: LOK74_03640, LOK74_21825.
3-D-Glucosyl-1,2-diacylglycerol <=> Diglucosyldiacylglycerol. 3-D-Glucosyl-1,2-diacylglycerol + UDP-glucose <=> Diglucosyldiacylglycerol + UDP (R04377, EC 2.4.1.315). Catalysed by processive 1,2-diacylglycerol beta-glucosyltransferase: LOK74_03640, LOK74_21825.
Diglucosyldiacylglycerol <=> Glycerophosphoglycoglycerolipid. Phosphatidylglycerol + Diglucosyldiacylglycerol <=> 1,2-Diacyl-sn-glycerol + Glycerophosphoglycoglycerolipid (R05081, EC 2.7.8.20). Catalysed by lipoteichoic acid synthase: LOK74_22590.
alpha-Kojibiosyldiacylglycerol <=> Glycerophosphoglycoglycerolipid. Phosphatidylglycerol + alpha-Kojibiosyldiacylglycerol <=> 1,2-Diacyl-sn-glycerol + Glycerophosphoglycoglycerolipid (R10849, EC 2.7.8.20). Catalysed by lipoteichoic acid synthase: LOK74_22590.
N-Acetyl-D-glucosamine 6-phosphate <=> D-Glucosamine 6-phosphate. N-Acetyl-D-glucosamine 6-phosphate + H2O <=> D-Glucosamine 6-phosphate + Acetate (R02059, EC 3.5.1.25). Catalysed by N-acetylglucosamine-6-phosphate deacetylase: nagA (LOK74_02585).
N-Acetyl-D-glucosamine 6-phosphate <=> N-Acetylmuramic acid 6-phosphate. (R)-Lactate + N-Acetyl-D-glucosamine 6-phosphate <=> N-Acetylmuramic acid 6-phosphate + H2O (R08555, EC 4.2.1.126). Catalysed by N-acetylmuramic acid 6-phosphate etherase: murQ (LOK74_02580).
3-(Methylthio)propanoate <=> 1,2-Dihydroxy-5-(methylthio)pent-1-en-3-one. 1,2-Dihydroxy-5-(methylthio)pent-1-en-3-one + Oxygen <=> 3-(Methylthio)propanoate + Formate + CO (R07363, EC 1.13.11.53). Catalysed by 1,2-dihydroxy-3-keto-5-methylthiopentene dioxygenase: LOK74_17095.
5-Dehydro-4-deoxy-D-glucuronate <=> (4S)-4,6-Dihydroxy-2,5-dioxohexanoate (R04383, EC 5.3.1.17). Catalysed by 4-deoxy-L-threo-5-hexosulose-uronate ketol-isomerase: kduI (LOK74_11755).
